IAI1 (AuReMe/MeneVal): peptidoglycan biosynthesis II (staphylococci)
Organism: an organism or community that the file does not name
5 reactions and 10 genes.

1. fused glycosyl transferase; transpeptidase
   2 ditrans,octacis-undecaprenyldiphospho-N-acetyl-(N-acetylglucosaminyl)muramoyl-L-alanyl-γ-D-isoglutaminyl-L-lysyl-(glycyl)5-D-alanyl-D-alanine → H+ + di-trans,octa-cis-undecaprenyl diphosphate + a peptidoglycan dimer (S. aureus)  (cytosol)
   Genes: (ECIAI1_0147) or (ECIAI1_0083) or (ECIAI1_3535) or (ECIAI1_3356)

2. RXN-11065
   2 a peptidoglycan dimer (S. aureus) → a peptidoglycan with D,D cross-link (S. aureus) + D-alanine  (cytosol)
   Genes: (ECIAI1_0878) or (ECIAI1_0615) or (ECIAI1_2080) or (ECIAI1_3330)

3. phospho-N-acetylmuramoyl-pentapeptide transferase
   UDP-N-acetyl-α-D-muramoyl-L-alanyl-γ-D-glutamyl-L-lysyl-D-alanyl-D-alanine + di-trans,octa-cis-undecaprenyl phosphate ⇌ undecaprenyl-diphospho-N-acetylmuramoyl-L-alanyl-γ-D-glutamyl-L-lysyl- D-alanyl-D-alanine + UMP  (cytosol)
   Genes: ECIAI1_0086

4. N-acetylglucosaminyl transferase
   undecaprenyl-diphospho-N-acetylmuramoyl-L-alanyl-γ-D-glutamyl-L-lysyl- D-alanyl-D-alanine + UDP-N-acetyl-α-D-glucosamine → H+ + ditrans,octacis-undecaprenyldiphospho-N-acetyl-(N-acetyl-β-D-glucosaminyl)muramoyl-L-alanyl-γ-D-glutamyl-L-lysyl-D-alanyl-D-alanine + UDP  (cytosol)
   Genes: ECIAI1_0089

5. fused glycosyl transferase; transpeptidase
   a peptidoglycan with (L-alanyl-γ-D-glutamyl-L-lysyl-D-alanyl-D-alanine) pentapeptide + ditrans,octacis-undecaprenyldiphospho-N-acetyl-(N-acetyl-β-D-glucosaminyl)muramoyl-L-alanyl-γ-D-glutamyl-L-lysyl-D-alanyl-D-alanine → di-trans,octa-cis-undecaprenyl diphosphate + a peptidoglycan with (L-alanyl-γ-D-glutamyl-L-lysyl-D-alanyl-D-alanine) pentapeptide  (cytosol)
   Genes: (ECIAI1_0147) or (ECIAI1_0083) or (ECIAI1_3535) or (ECIAI1_3356)

Genes: ECIAI1_0878, ECIAI1_0615, ECIAI1_2080, ECIAI1_3330, ECIAI1_0147, ECIAI1_0083, ECIAI1_3535, ECIAI1_3356, ECIAI1_0086, ECIAI1_0089